bin_001 (David-Lee86/min-com-choc): guanosine nucleotides degradation II
Organism: an organism or community that the file does not name
4 reactions and 12 genes.

reaction | equation | compartment | EC | gene rule | PMID
Guanosine 5'-monophosphate phosphohydrolase | GMP + H2O -> guanosine + phosphate | cytosol | - | bin_001_contig5_124216_124995_+ | -
guanosine hydrolase | guanosine + H2O -> D-ribofuranose + guanine | cytosol | - | (bin_001_contig19_39798_40355_+) or (bin_001_contig19_39460_39741_+) | -
Guanine aminohydrolase | H+ + H2O + guanine -> ammonium + xanthine | cytosol | - | (bin_001_contig3_219434_219916_+) or (bin_001_contig8_343859_344944_+) | -
xanthine:NAD+ oxidoreductase | xanthine + NAD+ + H2O <-> urate + NADH + H+ | cytosol | - | (bin_001_contig17_12175_14379_+) or (bin_001_contig3_502772_504736_+) or (bin_001_contig3_501307_502779_+) or (bin_001_contig3_504733_505116_+) or (bin_001_contig17_11155_12162_+) or (bin_001_contig3_391413_392327_-) or (bin_001_contig3_391120_391413_-) | -